Pentose phosphate pathway in Escherichia coli PCN033
Subsystem of AGORA2 Escherichia coli PCN033, a genome-scale metabolic model of Escherichia coli PCN033, version 2.01. It holds 26 reactions and 25 genes.

reaction | equation | compartment | EC | gene rule | PMID
5-dehydro-D-gluconate reductase | 5-Dehydro-D-gluconate + H+ + NADPH <=> D-gluconate + NADP+ | cytosol | 1.1.1.69 | PPECC33_RS23575 | -
gluconokinase | ATP + D-gluconate => 6-Phospho-D-gluconate + ADP + H+ | cytosol | 2.7.1.12 | PPECC33_RS18630 or PPECC33_RS23585 | -
6-phosphogluconate dehydratase | 6-Phospho-D-gluconate => 2-Dehydro-3-deoxy-D-gluconate 6-phosphate + H2O | cytosol | 4.2.1.12 | 1001989.3.1750_2.peg | -
2-dehydro-3-deoxy-phosphogluconate aldolase | 2-Dehydro-3-deoxy-D-gluconate 6-phosphate => Glyceraldehyde 3-phosphate + Pyruvate | cytosol | 4.1.2.14 | - | -
2-Deoxy-D-ribose-5-phosphate acetaldehyde-lyase | 2-deoxy-D-ribose 5-phosphate(2-) <=> Acetaldehyde + Glyceraldehyde 3-phosphate | cytosol | 4.1.2.4 | PPECC33_RS24355 | -
Transaldolase | Glyceraldehyde 3-phosphate + Sedoheptulose 7-phosphate <=> D-Erythrose 4-phosphate + D-Fructose 6-phosphate | cytosol | 2.2.1.2 | 1001989.3.2313_41.peg or 1001989.3.4395_41.peg or 1001989.3.711_41.peg | -
Sedoheptulose 1,7-bisphosphate D-glyceraldehyde-3-phosphate-lyase | Sedoheptulose 1,7-bisphosphate <=> Dihydroxyacetone phosphate + D-Erythrose 4-phosphate | cytosol | 4.1.2.13 | (PPECC33_RS28280 or PPECC33_RS15835) or PPECC33_RS11250 | -
Transketolase | D-Erythrose 4-phosphate + D-xylulose 5-phosphate(2-) <=> D-Fructose 6-phosphate + Glyceraldehyde 3-phosphate | cytosol | 2.2.1.1 | 1001989.3.2314_42.peg or 1001989.3.2817_42.peg | -
Transketolase | alpha-D-Ribose 5-phosphate + D-xylulose 5-phosphate(2-) <=> Glyceraldehyde 3-phosphate + Sedoheptulose 7-phosphate | cytosol | 2.2.1.1 | 1001989.3.2314_42.peg or 1001989.3.2817_42.peg | -
ATPSedoheptulose 7-phosphate 1-phosphotransferase | ATP + Sedoheptulose 7-phosphate => ADP + H+ + Sedoheptulose 1,7-bisphosphate | cytosol | 2.7.1.11 | PPECC33_RS21625 | -
Phosphogluconate Dehydrogenase | 6-Phospho-D-gluconate + NADP+ => CO2 + NADPH + D-ribulose 5-phosphate(2-) | cytosol | 1.1.1.351, 1.1.1.44 | 1001989.3.1912_18.peg | -
Ribulose 5-Phosphate 3-Epimerase | D-ribulose 5-phosphate(2-) <=> D-xylulose 5-phosphate(2-) | cytosol | 5.1.3.1 | PPECC33_RS18380 | -
Ribose-5-Phosphate Isomerase | alpha-D-Ribose 5-phosphate <=> D-ribulose 5-phosphate(2-) | cytosol | 5.3.1.6 | 1001989.3.4079_40.peg | -
Deoxyribokinase | ATP + 2-deoxy-D-ribose => 2-deoxy-D-ribose 5-phosphate(2-) + ADP + H+ | cytosol | 2.7.1.15 | PPECC33_RS20580 | -
2-Deoxy-D-Ribose 1-Phosphate 1, 5-Phosphomutase Ec:5.4.2.7 | 2-Deoxy-D-ribose 1-phosphate <=> 2-deoxy-D-ribose 5-phosphate(2-) | cytosol | 5.4.2.7 | PPECC33_RS24365 | -
glucose 6-phosphate dehydrogenase | D-Glucose 6-phosphate + NADP+ => 6-phospho-D-glucono-1,5-lactone + H+ + NADPH | cytosol | - | PPECC33_RS10090 | -
6-Phosphogluconolactonase | 6-phospho-D-glucono-1,5-lactone + H2O => 6-Phospho-D-gluconate + H+ | cytosol | 3.1.1.31 | 1001989.3.647_32.peg | -
Glucose dehydrogenase (ubiquinone-8 as acceptor), periplasmatic | D-glucose [periplasm] + H2O [periplasm] + Ubiquinone-8 [cytosol] => D-gluconate [periplasm] + H+ [periplasm] + Ubiquinol-8 [cytosol] | several | - | - | -
L-idonate 5-dehydrogenase | 5-Dehydro-D-gluconate + H+ + NADH <=> L-Idonate + NAD+ | cytosol | 1.1.1.264 | PPECC33_RS23580 | -
L-indonate 5-dehydrogenase (NADP) | 5-Dehydro-D-gluconate + H+ + NADPH => L-Idonate + NADP+ | cytosol | 1.1.1.264 | PPECC33_RS23580 | -
Phosphopentomutase | alpha-D-Ribose 1-phosphate <=> alpha-D-Ribose 5-phosphate | cytosol | 5.4.2.-, 5.4.2.2, 5.4.2.7 | PPECC33_RS24365 | -
Phosphoribosylpyrophosphate Synthetase | ATP + alpha-D-Ribose 5-phosphate <=> AMP + H+ + 5-Phospho-alpha-D-ribose 1-diphosphate | cytosol | 2.7.6.1 | PPECC33_RS06425 | -
Ribokinase | ATP + D-ribose => ADP + H+ + alpha-D-Ribose 5-phosphate | cytosol | 2.7.1.15 | PPECC33_RS20580 | -
D-Ribulokinase | ATP + D-ribulose => ADP + H+ + D-ribulose 5-phosphate(2-) | cytosol | 2.7.1.47 | PPECC33_RS00355 | -
L-ribulokinase (L-ribulose) | ATP + L-Ribulose => ADP + H+ + L-Ribulose 5-phosphate | cytosol | 2.7.1.16 | PPECC33_RS00355 | -
Xylulokinase | ATP + D-xylulose => ADP + H+ + D-xylulose 5-phosphate(2-) | cytosol | 2.7.1.17 | PPECC33_RS19455 | -